Alanine and aspartate metabolism in Streptococcus oralis SK610
Subsystem of AGORA2 Streptococcus oralis SK610, a genome-scale metabolic model of Streptococcus oralis SK610, version 2.01. It holds 9 reactions and 9 genes.

1. L-alanine dehydrogenase (ALAD_L), EC 1.4.1.1
   L-alanine + H2O + NAD+ -> H+ + NADH + Ammonium + Pyruvate  (cytosol)
   Genes: 1095741.3.1143.peg

2. Alanine Racemase (ALAR), EC 5.1.1.1
   L-alanine <-> D-alanine  (cytosol)
   Genes: 1095741.3.200.peg

3. D-alanine--D-alanine ligase (EC 6.3.2.4) (ALAALA)
   2 D-alanine + ATP -> ADP + D-Alanyl-D-alanine + H+ + phosphate  (cytosol)

4. N-Acetyl-L-Aspartate Amidohydrolase (NACASPAH), EC 3.5.1.15
   N-acetyl-L-aspartate(2-) + H2O -> Acetate + L-aspartate  (cytosol)
   Genes: HMPREF1115_RS08695

5. Argininosuccinate Synthase (ARGSS), EC 6.3.4.5
   L-aspartate + ATP + L-citrulline -> AMP + N(omega)-(L-Arginino)succinate + H+ + Diphosphate  (cytosol)
   Genes: 1095741.3.439_23.peg

6. Argininosuccinate Lyase (ARGSL), EC 4.3.2.1
   N(omega)-(L-Arginino)succinate <-> L-arginine + Fumarate  (cytosol)
   Genes: 1095741.3.438_26.peg or 1095741.3.869_25.peg

7. asparagine synthetase (ASNS2), EC 6.3.1.1
   L-aspartate + ATP + Ammonium -> AMP + L-asparagine + H+ + Diphosphate  (cytosol)
   Genes: 1095741.3.1201.peg

8. L-Asparagine Amidohydrolase / Cyanoamino Acid Metabolism / Nitrogen Metabolism Ec:3.5.1.1 Ec:3.5.1.38 (r0127)
   L-asparagine + H2O -> L-aspartate + Ammonium  (cytosol)
   Genes: 1095741.3.1228_15.peg

9. Aspartate Transaminase (ASPTA), EC 2.6.1.1
   2-Oxoglutarate + L-aspartate <-> L-glutamate + Oxaloacetate  (cytosol)
   Genes: 1095741.3.1812.peg

Genes: 1095741.3.1143.peg, 1095741.3.200.peg, 1095741.3.438_26.peg, 1095741.3.869_25.peg, 1095741.3.439_23.peg, 1095741.3.1201.peg, 1095741.3.1812.peg, HMPREF1115_RS08695, 1095741.3.1228_15.peg